One subsystem of Generic genome-scale metabolic model of Homo sapiens (saracardoso/Metabolic_Models), a genome-scale metabolic model of Homo sapiens: 27 reactions and 12 genes.

1. HMR_4160, EC 3.5.4.16
   GTP + H2O => 6-[(1S,2R)-1,2-dihydroxy-3-triphosphooxypropyl]-7,8-dihydropterin + formate + H+  (cytosol)
   Genes: GCH1
   Evidence: PMID 10727395

2. HMR_4163, EC 4.2.3.12
   6-[(1S,2R)-1,2-dihydroxy-3-triphosphooxypropyl]-7,8-dihydropterin => 6-pyruvoyltetrahydropterin + triphosphate  (cytosol)
   Genes: PTS
   Evidence: PMID 7493990

3. HMR_4165, EC 1.1.1.153
   6-pyruvoyltetrahydropterin + 2 H+ + 2 NADPH <=> 2 NADP+ + tetrahydrobiopterin  (cytosol)
   Genes: SPR

4. HMR_4523, EC 1.5.1.34
   dihydrobiopterin + H+ + NADPH <=> NADP+ + tetrahydrobiopterin  (cytosol)
   Genes: QDPR
   Evidence: PMID 7317032

5. L-Tryptophan, Tetrahydrobiopterin:Oxygen Oxidoreductase (5-Hydroxylating), EC 1.14.16.4
   O2 + tetrahydrobiopterin + tryptophan => 5-hydroxy-L-tryptophan + dihydrobiopterin + H2O  (cytosol)
   Genes: TPH1 or TPH2

6. HMR_8740
   5-methyl-THF + dihydrobiopterin => 5,10-methylene-THF + H+ + tetrahydrobiopterin  (cytosol)

7. HMR_4166, EC 1.1.1.153, 1.1.1.220
   6-pyruvoyltetrahydropterin + H+ + NADPH => 6-lactoyl-5,6,7,8-tetrahydropterin + NADP+  (cytosol)
   Genes: SPR
   Evidence: PMID 1883349, 2511841

8. HMR_4167, EC 1.1.1.153
   6-lactoyl-5,6,7,8-tetrahydropterin + H+ + NADPH => NADP+ + tetrahydrobiopterin  (cytosol)
   Genes: SPR
   Evidence: PMID 1883349

9. 2-Amino-4-Hydroxy-6- (Erythro-1, 2, 3-Trihydroxypropyl) Dihydropteridine Triphosphate Phosphohydrolase (Alkaline Optimum), EC 3.1.3.1
   6-[(1S,2R)-1,2-dihydroxy-3-triphosphooxypropyl]-7,8-dihydropterin + 3 H2O => dihydroneopterin + 2 H+ + 3 Pi  (cytosol)
   Genes: ALPL or ALPP or ALPG or ALPI
   Evidence: PMID 1730777

10. HMR_4817, EC 3.5.4.16
   2,5-diamino-6-(5-triphosphoryl-3,4-trihydroxy-2-oxopentyl)-amino-4-oxopyrimidine <=> 6-[(1S,2R)-1,2-dihydroxy-3-triphosphooxypropyl]-7,8-dihydropterin + H2O  (cytosol)
   Genes: GCH1
   Evidence: PMID 10727395

11. HMR_4833, EC 3.5.4.16
   2,5-diaminopyrimidine nucleoside triphosphate + formate + H+ <=> formamidopyrimidine nucleoside triphosphate + H2O  (cytosol)
   Genes: GCH1
   Evidence: PMID 10727395

12. HMR_4162, EC 3.5.4.16
   GTP + H2O => 6-[(1S,2R)-1,2-dihydroxy-3-triphosphooxypropyl]-7,8-dihydropterin + formate + H+  (nucleus)
   Genes: GCH1
   Evidence: PMID 10727395

13. HMR_4818, EC 3.5.4.16
   2,5-diamino-6-(5-triphosphoryl-3,4-trihydroxy-2-oxopentyl)-amino-4-oxopyrimidine <=> 6-[(1S,2R)-1,2-dihydroxy-3-triphosphooxypropyl]-7,8-dihydropterin + H2O  (nucleus)
   Genes: GCH1
   Evidence: PMID 10727395

14. HMR_8738, EC 4.2.3.12
   6-[(1S,2R)-1,2-dihydroxy-3-triphosphooxypropyl]-7,8-dihydropterin => 6-pyruvoyltetrahydropterin + triphosphate  (nucleus)
   Genes: PTS

15. HMR_8739, EC 1.1.1.153
   6-pyruvoyltetrahydropterin + 2 H+ + 2 NADPH => 2 NADP+ + tetrahydrobiopterin  (nucleus)
   Genes: SPR

16. HMR_4834, EC 3.5.4.16
   2,5-diaminopyrimidine nucleoside triphosphate + formate + H+ <=> formamidopyrimidine nucleoside triphosphate + H2O  (nucleus)
   Genes: GCH1
   Evidence: PMID 10727395

17. HMR_4169, EC 3.5.4.16
   GTP + H2O => formamidopyrimidine nucleoside triphosphate  (cytosol)
   Genes: GCH1
   Evidence: PMID 10727395

18. HMR_4170, EC 3.5.4.16
   GTP + H2O => formamidopyrimidine nucleoside triphosphate  (nucleus)
   Genes: GCH1
   Evidence: PMID 10727395

19. HMR_4539, EC 4.2.1.96
   4alpha-hydroxytetrahydrobiopterin <=> H2O + O2-4a-cyclic-tetrahydrobiopterin  (cytosol)
   Genes: PCBD2 or PCBD1
   Evidence: PMID 10727395, 8921004, 10727395, 10727395, 10727395

20. HMR_4541, EC 4.2.1.96
   O2-4a-cyclic-tetrahydrobiopterin <=> quinonoid dihydrobiopterin  (cytosol)
   Genes: PCBD2 or PCBD1

21. HMR_4543, EC 4.2.1.96
   4alpha-hydroxytetrahydrobiopterin <=> H2O + quinonoid dihydrobiopterin  (cytosol)
   Genes: PCBD2 or PCBD1
   Evidence: PMID 1988938, 1355046, 10727395

22. HMR_4540, EC 4.2.1.96
   4alpha-hydroxytetrahydrobiopterin <=> H2O + O2-4a-cyclic-tetrahydrobiopterin  (nucleus)
   Genes: PCBD2 or PCBD1
   Evidence: PMID 10727395, 8921004, 10727395, 10727395, 10727395

23. HMR_4542, EC 4.2.1.96
   O2-4a-cyclic-tetrahydrobiopterin <=> quinonoid dihydrobiopterin  (nucleus)
   Genes: PCBD2 or PCBD1
   Evidence: PMID 8921004

24. HMR_4544, EC 4.2.1.96
   4alpha-hydroxytetrahydrobiopterin <=> H2O + quinonoid dihydrobiopterin  (nucleus)
   Genes: PCBD2 or PCBD1
   Evidence: PMID 1988938, 1355046, 10727395

25. HMR_4835, EC 3.5.4.16
   2,5-diamino-6-(5-triphosphoryl-3,4-trihydroxy-2-oxopentyl)-amino-4-oxopyrimidine <=> 2,5-diaminopyrimidine nucleoside triphosphate  (cytosol)
   Genes: GCH1
   Evidence: PMID 10727395

26. HMR_4836, EC 3.5.4.16
   2,5-diamino-6-(5-triphosphoryl-3,4-trihydroxy-2-oxopentyl)-amino-4-oxopyrimidine <=> 2,5-diaminopyrimidine nucleoside triphosphate  (nucleus)
   Genes: GCH1
   Evidence: PMID 10727395

27. HMR_8538, EC 4.2.1.96
   4alpha-hydroxytetrahydrobiopterin => dihydrobiopterin + H2O  (cytosol)
   Genes: PCBD2 or PCBD1

Genes: GCH1, PTS, SPR, QDPR, PCBD2, PCBD1, ALPL, ALPP, ALPG, ALPI, TPH1, TPH2

Subsystem: Biopterin metabolism